A KEGG organism pathway
Organism: Serratia rubidaea (Prokaryotes > Bacteria > Enterobacteria > Serratia) (part 9 of 10)
Projected from a reference pathway through KEGG orthologs, so not all of it need apply to this organism.

Further reactions
- 7,8-Diaminononanoate <=> 8-Amino-7-(carboxyamino)nonanoate. 7,8-Diaminononanoate + CO2 <=> 8-Amino-7-(carboxyamino)nonanoate (R12933, EC 6.3.3.3). Catalysed by dethiobiotin synthetase: AXX16_2763, AXX16_3853.
- 3-Hydroxypimeloyl-CoA <=> 3-Oxopimeloyl-CoA. 3-Hydroxypimeloyl-CoA + NAD+ <=> 3-Oxopimeloyl-CoA + NADH + H+ (R05305, EC 1.1.1.35). Catalysed by 3-hydroxyacyl-CoA dehydrogenase / enoyl-CoA hydratase / 3-hydroxybutyryl-CoA epimerase: AXX16_1906; 3-hydroxyacyl-CoA dehydrogenase / enoyl-CoA hydratase / 3-hydroxybutyryl-CoA epimerase / enoyl-CoA isomerase: AXX16_0289.
- 3-Oxopimeloyl-CoA <=> Glutaryl-CoA. 3-Oxopimeloyl-CoA + CoA <=> Glutaryl-CoA + Acetyl-CoA (R05586, EC 2.3.1.16). Catalysed by acetyl-CoA acyltransferase: AXX16_0290, AXX16_1905.
- Biotin <=> Biotinyl-5'-AMP. ATP + Biotin <=> Diphosphate + Biotinyl-5'-AMP (R01074, EC 6.3.4.15). Catalysed by BirA family transcriptional regulator, biotin operon repressor / biotin---[acetyl-CoA-carboxylase] ligase: AXX16_0277.
- Biotinyl-5'-AMP <=> Holo-[carboxylase]. Biotinyl-5'-AMP + Apo-[carboxylase] <=> AMP + Holo-[carboxylase] (R05145, EC 6.3.4.15). Catalysed by BirA family transcriptional regulator, biotin operon repressor / biotin---[acetyl-CoA-carboxylase] ligase: AXX16_0277.
- (S)-Allantoin <=> (R)(-)-Allantoin (R03925, EC 5.1.99.3). Catalysed by allantoin racemase: AXX16_3415.
- Allantoate <=> (S)-Ureidoglycine. Allantoate + H2O <=> (S)-Ureidoglycine + Ammonia + CO2 (R02423, EC 3.5.3.9). Catalysed by allantoate deiminase: AXX16_3403.
- Urea <=> Urea-1-carboxylate. ATP + Urea + HCO3- <=> ADP + Orthophosphate + Urea-1-carboxylate (R00774, EC 6.3.4.6). Catalysed by urea/guanidine carboxylase: AXX16_3763.
- Urea-1-carboxylate <=> CO2. Urea-1-carboxylate + H2O <=> 2 CO2 + 2 Ammonia (R00005, EC 3.5.1.54). Catalysed by allophanate hydrolase: AXX16_3764.
- HCO3- <=> CO2. HCO3- + H+ <=> CO2 + H2O (R10092, EC 4.2.1.1). Catalysed by carbonic anhydrase: AXX16_0239, AXX16_1365, AXX16_1455, AXX16_2061.
- (S)-Ureidoglycine <=> Glycine. (S)-Ureidoglycine + Glyoxylate <=> Glycine + Oxalureate (R10908, EC 2.6.1.112). Catalysed by (S)-ureidoglycine---glyoxylate transaminase: AXX16_3404.
- Maltose <=> D-Glucose. Maltose + H2O <=> 2 D-Glucose (R00028, EC 3.2.1.20). Catalysed by alpha-glucosidase: AXX16_1709, AXX16_2886, AXX16_4127.
- Maltose <=> D-Glucose. Amylose + n D-Glucose <=> n Maltose (R05196, EC 2.4.1.25). Catalysed by 4-alpha-glucanotransferase: AXX16_0779.
- S-Adenosyl-L-homocysteine <=> S-Inosyl-L-homocysteine. S-Adenosyl-L-homocysteine + H2O <=> S-Inosyl-L-homocysteine + Ammonia (R00193, EC 3.5.4.28). Catalysed by 5-methylthioadenosine/S-adenosylhomocysteine deaminase: AXX16_3702.
- Tetrahydrobiopterin <=> 7,8-Dihydrobiopterin. Tetrahydrobiopterin + NADP+ <=> 7,8-Dihydrobiopterin + NADPH + H+ (R11765, EC 1.5.1.3). Catalysed by dihydrofolate reductase: AXX16_4445.
- O-Acetyl-L-serine <=> S-Sulfo-L-cysteine. O-Acetyl-L-serine + Thiosulfate <=> S-Sulfo-L-cysteine + Acetate (R03132, EC 2.5.1.144). Catalysed by S-sulfo-L-cysteine synthase (O-acetyl-L-serine-dependent): AXX16_1835.
- Naringenin <=> Naringenin 7-O-beta-D-glucoside. Naringenin 7-O-beta-D-glucoside + H2O <=> Naringenin + beta-D-Glucose (R13081, EC 3.2.1.21). Catalysed by beta-glucosidase: AXX16_3803.
- L-2,4-Diaminobutanoate <=> 1,3-Diaminopropane. L-2,4-Diaminobutanoate <=> 1,3-Diaminopropane + CO2 (R07650, EC 4.1.1.86). Catalysed by L-2,4-diaminobutyrate decarboxylase: AXX16_2856.
- (S)-4-Hydroxymandelonitrile <=> Dhurrin. Dhurrin + H2O <=> (S)-4-Hydroxymandelonitrile + beta-D-Glucose (R10035, EC 3.2.1.21). Catalysed by beta-glucosidase: AXX16_3803.
- Galactosylceramide <=> Sulfatide. Sulfatide + H2O <=> Galactosylceramide + Sulfate (R04856, EC 3.1.6.1). Catalysed by arylsulfatase: AXX16_4547.
- Reduced FMN <=> FMN. Reduced FMN + NADP+ <=> FMN + NADPH + H+ (R05706, EC 1.5.1.38, 1.5.1.39). Catalysed by FMN reductase: AXX16_3452; FMN reductase [NAD(P)H]: AXX16_1164.
- Reduced FMN <=> Prenylated FMNH2. Dimethylallyl phosphate + Reduced FMN <=> Prenylated FMNH2 + Orthophosphate (R11225, EC 2.5.1.129). Catalysed by flavin prenyltransferase: AXX16_1949.
- 2-Hydroxyhepta-2,4-dienedioate <=> 2,4-Dihydroxyhept-2-enedioate. 2-Hydroxyhepta-2,4-dienedioate + H2O <=> 2,4-Dihydroxyhept-2-enedioate (R06897, EC 4.2.1.-). Catalysed by 2-oxo-hept-3-ene-1,7-dioate hydratase: AXX16_4534.
- 2-Oxohept-3-enedioate <=> 2,4-Dihydroxyhept-2-enedioate. 2-Oxohept-3-enedioate + H2O <=> 2,4-Dihydroxyhept-2-enedioate (R04132, EC 4.2.1.-). Catalysed by 2-oxo-hept-3-ene-1,7-dioate hydratase: AXX16_4534.
- L-Ribulose 5-phosphate <=> L-Ribulose. ATP + L-Ribulose <=> ADP + L-Ribulose 5-phosphate (R02439, EC 2.7.1.16). Catalysed by L-ribulokinase: AXX16_2736.
- Formaldehyde <=> Formate. Formaldehyde + NAD+ + H2O <=> Formate + NADH + H+ (R00604, EC 1.2.1.46). Catalysed by glutathione-independent formaldehyde dehydrogenase: AXX16_2841.
- S-(Hydroxymethyl)glutathione <=> S-Formylglutathione. S-(Hydroxymethyl)glutathione + NAD+ <=> S-Formylglutathione + NADH + H+ (R06983, EC 1.1.1.284). Catalysed by S-(hydroxymethyl)glutathione dehydrogenase / alcohol dehydrogenase: AXX16_3631.
- S-Formylglutathione <=> Formate. S-Formylglutathione + H2O <=> Formate + Glutathione (R00527, EC 3.1.2.12). Catalysed by S-formylglutathione hydrolase: AXX16_3632.
- Trimethylamine <=> Trimethylamine N-oxide. Trimethylamine + 2 Ferricytochrome c + H2O <=> Trimethylamine N-oxide + 2 Ferrocytochrome c + 2 H+ (R02560, EC 1.7.2.3). Catalysed by trimethylamine-N-oxide reductase (cytochrome c): AXX16_2091.
- D-Galacturonate <=> D-Galactaro-1,5-lactone. D-Galacturonate + NAD+ <=> D-Galactaro-1,5-lactone + NADH + H+ (R10841, EC 1.1.1.203). Catalysed by uronate dehydrogenase: AXX16_0430.
- D-Galactaro-1,5-lactone <=> D-Galactaro-1,4-lactone (R10846, EC 5.4.1.4). Catalysed by D-galactarolactone isomerase: AXX16_3563.
- Molybdoenzyme molybdenum cofactor <=> Guanylyl molybdenum cofactor. Molybdoenzyme molybdenum cofactor + GTP <=> Guanylyl molybdenum cofactor + Diphosphate (R11581, EC 2.7.7.77). Catalysed by molybdenum cofactor guanylyltransferase: AXX16_0579.
- Molybdoenzyme molybdenum cofactor <=> Cytidylyl molybdenum cofactor. Molybdoenzyme molybdenum cofactor + CTP <=> Cytidylyl molybdenum cofactor + Diphosphate (R11582, EC 2.7.7.76). Catalysed by molybdenum cofactor cytidylyltransferase: AXX16_1333, AXX16_4437.
- 5-Oxoproline <=> L-Glutamate. ATP + 5-Oxoproline + 2 H2O <=> ADP + Orthophosphate + L-Glutamate (R00251, EC 3.5.2.9). Catalysed by 5-oxoprolinase (ATP-hydrolysing) subunit A: AXX16_3920; 5-oxoprolinase (ATP-hydrolysing) subunit B: AXX16_3922; 5-oxoprolinase (ATP-hydrolysing) subunit C: AXX16_3921.
- Propanoate <=> Propanoyl-CoA. ATP + Propanoate + CoA <=> AMP + Diphosphate + Propanoyl-CoA (R00925, EC 6.2.1.1). Catalysed by acetyl-CoA synthetase: AXX16_0241.
- Propanoate <=> Propanoyl phosphate. ATP + Propanoate <=> ADP + Propanoyl phosphate (R01353, EC 2.7.2.1). Catalysed by acetate kinase: AXX16_1968.
- D-Galactosamine 6-phosphate <=> D-Tagatose 6-phosphate. D-Galactosamine 6-phosphate + H2O <=> D-Tagatose 6-phosphate + Ammonia (R08365, EC 3.5.99.-). Catalysed by D-galactosamine 6-phosphate deaminase/isomerase: AXX16_2544.
- D-Tagatose 6-phosphate <=> D-Tagatose 1,6-bisphosphate. D-Tagatose 6-phosphate + ATP <=> D-Tagatose 1,6-bisphosphate + ADP (R03236, EC 2.7.1.11). Catalysed by 6-phosphofructokinase 1: AXX16_0659.
- D-Tagatose 1,6-bisphosphate <=> D-Glyceraldehyde 3-phosphate. D-Tagatose 1,6-bisphosphate <=> Glycerone phosphate + D-Glyceraldehyde 3-phosphate (R01069, EC 4.1.2.40). Catalysed by tagatose 1,6-diphosphate aldolase GatY/KbaY: AXX16_2545; D-tagatose-1,6-bisphosphate aldolase subunit GatZ/KbaZ: AXX16_2539.
- D-Tagatose 6-phosphate <=> D-Tagatose 1,6-bisphosphate. CTP + D-Tagatose 6-phosphate <=> CDP + D-Tagatose 1,6-bisphosphate (R03237, EC 2.7.1.11). Catalysed by 6-phosphofructokinase 1: AXX16_0659.
- D-Tagatose 6-phosphate <=> D-Tagatose 1,6-bisphosphate. UTP + D-Tagatose 6-phosphate <=> UDP + D-Tagatose 1,6-bisphosphate (R03238, EC 2.7.1.11). Catalysed by 6-phosphofructokinase 1: AXX16_0659.
- D-Tagatose 6-phosphate <=> D-Tagatose 1,6-bisphosphate. ITP + D-Tagatose 6-phosphate <=> IDP + D-Tagatose 1,6-bisphosphate (R03239, EC 2.7.1.11). Catalysed by 6-phosphofructokinase 1: AXX16_0659.
- myo-Inositol 4-phosphate <=> myo-Inositol. myo-Inositol 4-phosphate + H2O <=> myo-Inositol + Orthophosphate (R01186, EC 3.1.3.25). Catalysed by myo-inositol-1(or 4)-monophosphatase: AXX16_0528, AXX16_1681.
- Glycerone <=> Glycerone phosphate. Phosphoenolpyruvate + Glycerone <=> Pyruvate + Glycerone phosphate (R01012, EC 2.7.1.121). Catalysed by phosphoenolpyruvate---glycerone phosphotransferase subunit DhaK: AXX16_1141, AXX16_1814; phosphoenolpyruvate---glycerone phosphotransferase subunit DhaL: AXX16_1142, AXX16_1815; phosphoenolpyruvate---glycerone phosphotransferase subunit DhaM: AXX16_1143.
- Putrescine <=> N-Acetylputrescine. Acetyl-CoA + Putrescine <=> CoA + N-Acetylputrescine (R01154, EC 2.3.1.57). Catalysed by diamine N-acetyltransferase: AXX16_1772.
- 3,4-Dihydroxymandelaldehyde <=> 3,4-Dihydroxyphenylethyleneglycol. 3,4-Dihydroxyphenylethyleneglycol + NAD+ <=> 3,4-Dihydroxymandelaldehyde + NADH + H+ (R04880, EC 1.1.1.1). Catalysed by S-(hydroxymethyl)glutathione dehydrogenase / alcohol dehydrogenase: AXX16_3631; acetaldehyde dehydrogenase / alcohol dehydrogenase: AXX16_0496, AXX16_2677; alcohol dehydrogenase, propanol-preferring: AXX16_0930, AXX16_1282; alcohol dehydrogenase: AXX16_1664.
- Creatinine <=> N-Methylhydantoin. Creatinine + H2O <=> N-Methylhydantoin + Ammonia (R02922, EC 3.5.4.21). Catalysed by cytosine/creatinine deaminase: AXX16_0819.
- L-Glutamate 5-semialdehyde <=> L-Glutamate. L-Glutamate 5-semialdehyde + NAD+ + H2O <=> L-Glutamate + NADH + H+ (R00245, EC 1.2.1.88). Catalysed by RHH-type transcriptional regulator, proline utilization regulon repressor / proline dehydrogenase / delta 1-pyrroline-5-carboxylate dehydrogenase: AXX16_2353.
- 3'-Phosphoadenylyl sulfate <=> Adenylyl sulfate. 3'-Phosphoadenylyl sulfate + H2O <=> Adenylyl sulfate + Orthophosphate (R00508, EC 3.1.3.7). Catalysed by 3'(2'), 5'-bisphosphate nucleotidase: AXX16_0170.
- Parapyruvate <=> Pyruvate. Parapyruvate <=> 2 Pyruvate (R00008, EC 4.1.3.17). Catalysed by 4-hydroxy-4-methyl-2-oxoglutarate aldolase: AXX16_3211.
- D-Galactose <=> D-Tagatose (R13545, EC 5.3.1.4). Catalysed by L-arabinose isomerase: AXX16_2735.
- Lactose <=> alpha-D-Glucose + D-Galactose. Lactose + H2O <=> alpha-D-Glucose + D-Galactose (R01678, EC 3.2.1.23). Catalysed by beta-galactosidase: AXX16_4178.
- Raffinose <=> Sucrose. Raffinose + H2O <=> D-Galactose + Sucrose (R01103, EC 3.2.1.22). Catalysed by alpha-galactosidase: AXX16_4459.
- Raffinose <=> Melibiose. Raffinose + H2O <=> Melibiose + D-Fructose (R02410, EC 3.2.1.26). Catalysed by beta-fructofuranosidase: AXX16_1175, AXX16_3221.
- Melibiose <=> D-Glucose. Melibiose + H2O <=> D-Galactose + D-Glucose (R01101, EC 3.2.1.22). Catalysed by alpha-galactosidase: AXX16_4459.
- Stachyose <=> D-Gal alpha 1->6D-Gal alpha 1->6D-Glucose. Stachyose + H2O <=> D-Gal alpha 1->6D-Gal alpha 1->6D-Glucose + D-Fructose (R03635, EC 3.2.1.26). Catalysed by beta-fructofuranosidase: AXX16_1175, AXX16_3221.
- D-Gal alpha 1->6D-Gal alpha 1->6D-Glucose <=> D-Galactose. D-Gal alpha 1->6D-Gal alpha 1->6D-Glucose + H2O <=> D-Galactose + Melibiose (R05549, EC 3.2.1.22). Catalysed by alpha-galactosidase: AXX16_4459.
- Raffinose <=> Stachyose. Stachyose + H2O <=> Raffinose + D-Galactose (R03634, EC 3.2.1.22). Catalysed by alpha-galactosidase: AXX16_4459.
- sn-Glycerol 3-phosphate <=> Glycerone phosphate. sn-Glycerol 3-phosphate + NAD+ <=> Glycerone phosphate + NADH + H+ (R00842, EC 1.1.1.94). Catalysed by glycerol-3-phosphate dehydrogenase (NAD(P)+): AXX16_0651.
- sn-Glycerol 3-phosphate <=> Glycerone phosphate. sn-Glycerol 3-phosphate + NADP+ <=> Glycerone phosphate + NADPH + H+ (R00844, EC 1.1.1.94). Catalysed by glycerol-3-phosphate dehydrogenase (NAD(P)+): AXX16_0651.
- sn-Glycerol 3-phosphate <=> Glycerol. ATP + Glycerol <=> ADP + sn-Glycerol 3-phosphate (R00847, EC 2.7.1.30). Catalysed by glycerol kinase: AXX16_0667.
- sn-Glycerol 3-phosphate <=> Glycerone phosphate. sn-Glycerol 3-phosphate + FAD <=> Glycerone phosphate + FADH2 (R00848, EC 1.1.5.3). Catalysed by glycerol-3-phosphate dehydrogenase: AXX16_0772.
- sn-Glycerol 3-phosphate <=> 1-Acyl-sn-glycerol 3-phosphate. Acyl phosphate + sn-Glycerol 3-phosphate <=> 1-Acyl-sn-glycerol 3-phosphate + Orthophosphate (R12241, EC 2.3.1.275). Catalysed by acyl phosphate:glycerol-3-phosphate acyltransferase: AXX16_1125.
- 1-Organyl-2-lyso-sn-glycero-3-phosphocholine <=> 1-Radyl-2-acyl-sn-glycero-3-phosphocholine. 1-Radyl-2-acyl-sn-glycero-3-phosphocholine + H2O <=> 1-Organyl-2-lyso-sn-glycero-3-phosphocholine + Carboxylate (R07387, EC 3.1.1.4). Catalysed by phospholipase A1/A2: AXX16_0364.
- 1,2-Diacyl-sn-glycerol <=> Phosphatidate. ATP + 1,2-Diacyl-sn-glycerol <=> ADP + Phosphatidate (R02240, EC 2.7.1.107). Catalysed by diacylglycerol kinase (ATP): AXX16_0945.
- N-Acetyl-D-glucosamine 6-phosphate <=> D-Glucosamine 6-phosphate. N-Acetyl-D-glucosamine 6-phosphate + H2O <=> D-Glucosamine 6-phosphate + Acetate (R02059, EC 3.5.1.25). Catalysed by N-acetylglucosamine-6-phosphate deacetylase: AXX16_3951.
- N-Acetyl-D-glucosamine 6-phosphate <=> N-Acetylmuramic acid 6-phosphate. (R)-Lactate + N-Acetyl-D-glucosamine 6-phosphate <=> N-Acetylmuramic acid 6-phosphate + H2O (R08555, EC 4.2.1.126). Catalysed by N-acetylmuramic acid 6-phosphate etherase: AXX16_1661.
- 3-(Methylthio)propanoate <=> 1,2-Dihydroxy-5-(methylthio)pent-1-en-3-one. 1,2-Dihydroxy-5-(methylthio)pent-1-en-3-one + Oxygen <=> 3-(Methylthio)propanoate + Formate + CO (R07363, EC 1.13.11.53). Catalysed by 1,2-dihydroxy-3-keto-5-methylthiopentene dioxygenase: AXX16_4207.
- Phytic acid <=> Inositol 1,2,3,5,6-pentakisphosphate. Phytic acid + H2O <=> Inositol 1,2,3,5,6-pentakisphosphate + Orthophosphate (R03372, EC 3.1.3.26). Catalysed by 4-phytase / acid phosphatase: AXX16_1414.
- Lactosylceramide <=> Globotriaosylceramide. H2O + Globotriaosylceramide <=> D-Galactose + Lactosylceramide (R05961, EC 3.2.1.22). Catalysed by alpha-galactosidase: AXX16_4459.
- Globotriaosylceramide <=> Globoside. H2O + Globoside <=> N-Acetyl-D-galactosamine + Globotriaosylceramide (R05963, EC 3.2.1.52). Catalysed by hexosaminidase: AXX16_0091, AXX16_3945.
- GM3 <=> GM2. GM2 + H2O <=> GM3 + N-Acetyl-D-galactosamine (R06004, EC 3.2.1.52). Catalysed by hexosaminidase: AXX16_0091, AXX16_3945.
- 5-Dehydro-4-deoxy-D-glucuronate <=> (4S)-4,6-Dihydroxy-2,5-dioxohexanoate (R04383, EC 5.3.1.17). Catalysed by 4-deoxy-L-threo-5-hexosulose-uronate ketol-isomerase: AXX16_3179.
- 4-Deoxy-L-threo-hex-4-enopyranuronate <=> 5-Dehydro-4-deoxy-D-glucuronate (R13196, EC 4.2.99.25). Catalysed by unsaturated pyranuronate lyase: AXX16_2535.
- CDP-diacylglycerol <=> Phosphatidylglycerophosphate. CDP-diacylglycerol + sn-Glycerol 3-phosphate <=> CMP + Phosphatidylglycerophosphate (R01801, EC 2.7.8.5). Catalysed by CDP-diacylglycerol---glycerol-3-phosphate 3-phosphatidyltransferase: AXX16_3368.
- Cardiolipin <=> Phosphatidylglycerol. 2 Phosphatidylglycerol <=> Cardiolipin + Glycerol (R07390, EC 2.7.8.-). Catalysed by cardiolipin synthase A/B: AXX16_2687.
- D-Glucose 6-phosphate <=> D-Glucose. ATP + D-Glucose <=> ADP + D-Glucose 6-phosphate (R00299, EC 2.7.1.2). Catalysed by glucokinase: AXX16_1880.
- D-Glucose 6-phosphate <=> D-Fructose 6-phosphate (R00771, EC 5.3.1.9). Catalysed by glucose-6-phosphate isomerase: AXX16_0929.
- Lactosylceramide <=> Glucosylceramide. Lactosylceramide + H2O <=> Glucosylceramide + D-Galactose (R03355, EC 3.2.1.23). Catalysed by beta-galactosidase: AXX16_4178.
- Lactosylceramide sulfate <=> Gangliotriaosylceramide-II3 sulfate. Gangliotriaosylceramide-II3 sulfate + H2O <=> Lactosylceramide sulfate + N-Acetyl-D-galactosamine (R12963, EC 3.2.1.52). Catalysed by hexosaminidase: AXX16_0091, AXX16_3945.
- Glutathione <=> Cys-Gly. Glutathione + H2O <=> Cys-Gly + L-Glutamate (R00494, EC 3.4.19.13). Catalysed by gamma-glutamyltranspeptidase / glutathione hydrolase: AXX16_2905, AXX16_4126.
- Cys-Gly <=> Glycine + L-Cysteine. Cys-Gly + H2O <=> L-Cysteine + Glycine (R00899, EC 3.4.11.1, 3.4.11.2, 3.4.13.-). Catalysed by leucyl aminopeptidase: AXX16_0078; aminopeptidase N: AXX16_3457; dipeptidase D: AXX16_4190.
- Glutathione <=> (5-L-Glutamyl)-L-amino acid. Glutathione + L-Amino acid <=> Cys-Gly + (5-L-Glutamyl)-L-amino acid (R01262, EC 2.3.2.2). Catalysed by gamma-glutamyltranspeptidase / glutathione hydrolase: AXX16_2905, AXX16_4126.
- Glutathione <=> R-S-Glutathione. RX + Glutathione <=> Halide + R-S-Glutathione (R03522, EC 2.5.1.18). Catalysed by glutathione S-transferase: AXX16_0984, AXX16_1112, AXX16_1731, AXX16_3055, AXX16_3558.
- R-S-Glutathione <=> R-S-Cysteinylglycine. R-S-Glutathione + H2O <=> R-S-Cysteinylglycine + L-Glutamate (R03916, EC 2.3.2.2). Catalysed by gamma-glutamyltranspeptidase / glutathione hydrolase: AXX16_2905, AXX16_4126.
- R-S-Cysteinylglycine <=> S-Substituted L-cysteine. R-S-Cysteinylglycine + H2O <=> S-Substituted L-cysteine + Glycine (R04951, EC 3.4.11.1, 3.4.11.2, 3.4.13.-). Catalysed by leucyl aminopeptidase: AXX16_0078; aminopeptidase N: AXX16_3457; dipeptidase D: AXX16_4190.
- Glutathione disulfide <=> Glutathione. 2 Glutathione + NADP+ <=> Glutathione disulfide + NADPH + H+ (R00115, EC 1.8.1.7). Catalysed by glutathione reductase (NADPH): AXX16_0734.
- Glutathione <=> 5-Oxoproline + Cys-Gly. Glutathione <=> Cys-Gly + 5-Oxoproline (R11861, EC 4.3.2.7). Catalysed by glutathione-specific gamma-glutamylcyclotransferase: AXX16_3389.
- Glutathione disulfide <=> Glutathione. Hydrogen peroxide + 2 Glutathione <=> Glutathione disulfide + 2 H2O (R00274, EC 1.11.1.9). Catalysed by glutathione peroxidase: AXX16_3127, AXX16_3146.
- Glutathione disulfide <=> Glutathione. 2 Glutathione + ROOH <=> Glutathione disulfide + H2O + ROH (R12578, EC 1.11.1.27). Catalysed by glutathione-dependent peroxiredoxin: AXX16_0690.
- L-Fucono-1,5-lactone <=> L-Fuconate. L-Fucono-1,5-lactone + H2O <=> L-Fuconate (R10689, EC 3.1.1.120). Catalysed by L-fucono-1,5-lactonase: AXX16_4522.
- Nitroalkane <=> Nitrite. Ethylnitronate + Oxygen + Reduced FMN <=> Acetaldehyde + Nitrite + FMN + H2O (R00025, EC 1.13.12.16). Catalysed by nitronate monooxygenase: AXX16_3687.
- Peptide <=> L-Proline. Peptide + H2O <=> L-Proline + Peptide (R00135, EC 3.4.11.5). Catalysed by proline iminopeptidase: AXX16_2436.
- 4-Carboxy-4-hydroxy-2-oxoadipate <=> Oxaloacetate. 4-Carboxy-4-hydroxy-2-oxoadipate <=> Oxaloacetate + Pyruvate (R00350, EC 4.1.3.17). Catalysed by 4-hydroxy-4-methyl-2-oxoglutarate aldolase: AXX16_3211.
- 4-Hydroxy-2-oxoglutarate <=> Glyoxylate. 4-Hydroxy-2-oxoglutarate <=> Pyruvate + Glyoxylate (R00470, EC 4.1.3.42). Catalysed by 2-dehydro-3-deoxyphosphogluconate aldolase / (4S)-4-hydroxy-2-oxoglutarate aldolase: AXX16_0918, AXX16_2616.
- L-Asparagine <=> L-Aspartate. ATP + L-Aspartate + Ammonia <=> AMP + Diphosphate + L-Asparagine (R00483, EC 6.3.1.1). Catalysed by aspartate--ammonia ligase: AXX16_0562.
- L-Asparagine <=> L-Aspartate. L-Asparagine + H2O <=> L-Aspartate + Ammonia (R00485, EC 3.5.1.1). Catalysed by L-asparaginase: AXX16_2656, AXX16_3487; L-asparaginase / beta-aspartyl-peptidase: AXX16_3637.
- L-Asparagine <=> L-Aspartate. ATP + L-Aspartate + L-Glutamine + H2O <=> AMP + Diphosphate + L-Asparagine + L-Glutamate (R00578, EC 6.3.5.4). Catalysed by asparagine synthase (glutamine-hydrolysing): AXX16_3955.
- ITP <=> IDP. ITP + H2O <=> IDP + Orthophosphate (R00719, EC 3.6.1.73). Catalysed by inosine/xanthosine triphosphatase: AXX16_4486.
- ITP <=> IMP. ITP + H2O <=> IMP + Diphosphate (R00720, EC 3.6.1.66). Catalysed by XTP/dITP diphosphohydrolase: AXX16_1314; nucleoside triphosphate diphosphatase: AXX16_4348.
- ITP <=> IDP. ATP + IDP <=> ADP + ITP (R00722, EC 2.7.4.6). Catalysed by nucleoside-diphosphate kinase: AXX16_1694.
- Ethanol <=> Acetaldehyde. Ethanol + NADP+ <=> Acetaldehyde + NADPH + H+ (R00746, EC 1.1.1.2). Catalysed by alcohol dehydrogenase (NADP+): AXX16_0968, AXX16_2858.
- Ethanol <=> Acetaldehyde. Ethanol + NAD+ <=> Acetaldehyde + NADH + H+ (R00754, EC 1.1.1.1). Catalysed by S-(hydroxymethyl)glutathione dehydrogenase / alcohol dehydrogenase: AXX16_3631; acetaldehyde dehydrogenase / alcohol dehydrogenase: AXX16_0496, AXX16_2677; alcohol dehydrogenase, propanol-preferring: AXX16_0930, AXX16_1282; alcohol dehydrogenase: AXX16_1664; alcohol / (R,R)-butanediol / aldehyde dehydrogenase: AXX16_3425.
- Mannitol <=> D-Fructose. Mannitol + NAD+ <=> D-Fructose + NADH + H+ (R00868, EC 1.1.1.11). Catalysed by D-arabinitol 4-dehydrogenase: AXX16_4221.
- D-Ribose <=> D-Ribose 5-phosphate. ATP + D-Ribose <=> ADP + D-Ribose 5-phosphate (R01051, EC 2.7.1.15). Catalysed by ribokinase: AXX16_0570.
- ADP-ribose <=> D-Ribose 5-phosphate. ADP-ribose + H2O <=> AMP + D-Ribose 5-phosphate (R01054, EC 3.6.1.13, 3.6.1.-). Catalysed by ADP-ribose diphosphatase: AXX16_1145; ADP compounds hydrolase: AXX16_0800.
- Histamine <=> L-Histidine. L-Histidine <=> Histamine + CO2 (R01167, EC 4.1.1.22). Catalysed by histidine decarboxylase: AXX16_0320.
- Butanal <=> Butanoyl-CoA. Butanal + CoA + NAD+ <=> Butanoyl-CoA + NADH + H+ (R01172, EC 1.2.1.10). Catalysed by acetaldehyde dehydrogenase (acetylating): AXX16_0066; acetaldehyde dehydrogenase / alcohol dehydrogenase: AXX16_0496, AXX16_2677.
- 2-Oxosuccinamate <=> Oxaloacetate. 2-Oxosuccinamate + H2O <=> Oxaloacetate + Ammonia (R00348, EC 3.5.1.3). Catalysed by omega-amidase: AXX16_4211.
- Phenyllactate <=> Phenylpyruvate. Phenyllactate + NAD+ <=> Phenylpyruvate + NADH + H+ (R01370, EC 1.1.1.237). Catalysed by hydroxycarboxylate dehydrogenase B: AXX16_3279.
- Phenyllactate <=> Phenylpyruvate. Phenyllactate + NADP+ <=> Phenylpyruvate + NADPH + H+ (R01371, EC 1.1.1.237). Catalysed by hydroxycarboxylate dehydrogenase B: AXX16_3279.
- Acyl-[acyl-carrier protein] <=> trans-2,3-Dehydroacyl-[acyl-carrier protein]. Acyl-[acyl-carrier protein] + NADP+ <=> trans-2,3-Dehydroacyl-[acyl-carrier protein] + NADPH + H+ (R01404, EC 1.3.1.104). Catalysed by enoyl-[acyl-carrier protein] reductase III: AXX16_2910.
- 5-Methylcytosine <=> Thymine. 5-Methylcytosine + H2O <=> Thymine + Ammonia (R01411, EC 3.5.4.1). Catalysed by cytosine/creatinine deaminase: AXX16_0819.
- 1,4-beta-D-Xylan <=> D-Xylose. D-Xylose + 1,4-beta-D-Xylan <=> 1,4-beta-D-Xylan + H2O (R01433, EC 3.2.1.37). Catalysed by xylan 1,4-beta-xylosidase: AXX16_1721.
- D-Xylose <=> D-Xylulose (R01432, EC 5.3.1.5). Catalysed by xylose isomerase: AXX16_0472.
- Cob(I)alamin <=> Cobamide coenzyme. ATP + Cob(I)alamin <=> Triphosphate + Cobamide coenzyme (R01492, EC 2.5.1.17). Catalysed by cob(I)alamin adenosyltransferase: AXX16_2713.
- Deoxycytidine <=> dCMP. dCMP + H2O <=> Deoxycytidine + Orthophosphate (R01664, EC 3.1.3.5, 3.1.3.89). Catalysed by 5'-nucleotidase: AXX16_3953; 5'/3'-nucleotidase: AXX16_0009, AXX16_4313; 5'-deoxynucleotidase: AXX16_1974; 5'-nucleotidase / UDP-sugar diphosphatase: AXX16_4031.
- Pyridoxal <=> Pyridoxamine. Pyridoxamine + H2O + Oxygen <=> Pyridoxal + Ammonia + Hydrogen peroxide (R01710, EC 1.4.3.5). Catalysed by pyridoxamine 5'-phosphate oxidase: AXX16_3058.
- Pyridoxal <=> Pyridoxine. Pyridoxine + Oxygen <=> Pyridoxal + Hydrogen peroxide (R01711, EC 1.4.3.5). Catalysed by pyridoxamine 5'-phosphate oxidase: AXX16_3058.
- (R)-S-Lactoylglutathione <=> (R)-Lactate. (R)-S-Lactoylglutathione + H2O <=> Glutathione + (R)-Lactate (R01736, EC 3.1.2.6). Catalysed by hydroxyacylglutathione hydrolase: AXX16_3463, AXX16_4227.
- 2-Keto-D-gluconic acid <=> D-Gluconic acid. D-Gluconic acid + NADP+ <=> 2-Keto-D-gluconic acid + NADPH + H+ (R01739, EC 1.1.1.215). Catalysed by glyoxylate/hydroxypyruvate/2-ketogluconate reductase: AXX16_0509.
- 2-Keto-D-gluconic acid <=> D-Gluconic acid. D-Gluconic acid + FAD <=> 2-Keto-D-gluconic acid + FADH2 (R01741, EC 1.1.99.3). Catalysed by gluconate 2-dehydrogenase alpha chain: AXX16_0962, AXX16_3164; gluconate 2-dehydrogenase gamma chain: AXX16_0963, AXX16_3165.
- O-Acetyl-L-homoserine <=> L-Homoserine. Acetyl-CoA + L-Homoserine <=> CoA + O-Acetyl-L-homoserine (R01776, EC 2.3.1.31). Catalysed by homoserine O-succinyltransferase/O-acetyltransferase: AXX16_0914.
- Quinate <=> 3-Dehydroquinate. Quinate + PQQ <=> PQQH2 + 3-Dehydroquinate (R01873, EC 1.1.5.8). Catalysed by quinate dehydrogenase (quinone): AXX16_2877, AXX16_3488.
- O-Acetyl-L-homoserine <=> L-Homocysteine. O-Acetyl-L-homoserine + Thiosulfate + Thioredoxin + H+ <=> L-Homocysteine + Sulfite + Thioredoxin disulfide + Acetate (R02026). Catalysed by cystathionine gamma-synthase: AXX16_0679.
- Mannitol <=> D-Mannitol 1-phosphate. D-Mannitol 1-phosphate + H2O <=> Mannitol + Orthophosphate (R02167, EC 3.1.3.22). Catalysed by mannitol-1-/sugar-/sorbitol-6-phosphatase: AXX16_1972; mannitol-1-/sugar-/sorbitol-6-/2-deoxyglucose-6-phosphatase: AXX16_3177.
- D-Mannitol 1-phosphate <=> D-Fructose 6-phosphate. D-Mannitol 1-phosphate + NAD+ <=> D-Fructose 6-phosphate + NADH + H+ (R00758, EC 1.1.1.17). Catalysed by mannitol-1-phosphate 5-dehydrogenase: AXX16_0493.
- Arachidonate <=> Phosphatidylcholine. Phosphatidylcholine + H2O <=> 1-Acyl-sn-glycero-3-phosphocholine + Arachidonate (R01317, EC 3.1.1.4). Catalysed by phospholipase A1/A2: AXX16_0364.
- Nicotinamide-beta-riboside <=> Nicotinamide. Nicotinamide-beta-riboside + Orthophosphate <=> Nicotinamide + alpha-D-Ribose 1-phosphate (R02294, EC 2.4.2.1). Catalysed by purine-nucleoside phosphorylase: AXX16_4498.
- Nicotinamide-beta-riboside <=> Nicotinamide D-ribonucleotide. Nicotinamide D-ribonucleotide + H2O <=> Nicotinamide-beta-riboside + Orthophosphate (R02323, EC 3.1.3.5). Catalysed by 5'-nucleotidase: AXX16_3953; 5'/3'-nucleotidase: AXX16_0009, AXX16_4313; 5'-nucleotidase / UDP-sugar diphosphatase: AXX16_4031.
- Nicotinamide D-ribonucleotide <=> NAD+. NAD+ + H2O <=> AMP + Nicotinamide D-ribonucleotide (R00103, EC 3.6.1.22, 3.6.1.9). Catalysed by NAD+ diphosphatase: AXX16_0254; nucleoside triphosphate diphosphatase: AXX16_4348.
- Nicotinamide D-ribonucleotide <=> NAD+. ATP + Nicotinamide D-ribonucleotide <=> Diphosphate + NAD+ (R00137, EC 2.7.7.1, 2.7.7.18). Catalysed by nicotinate-nucleotide adenylyltransferase: AXX16_3982; HTH-type transcriptional regulator, transcriptional repressor of NAD biosynthesis genes: AXX16_4494.
- Nicotinamide D-ribonucleotide <=> Nicotinamide. Nicotinamide D-ribonucleotide + Diphosphate <=> Nicotinamide + 5-Phospho-alpha-D-ribose 1-diphosphate (R01271, EC 2.4.2.12). Catalysed by nicotinamide phosphoribosyltransferase: AXX16_0851.
- Nicotinamide D-ribonucleotide <=> Nicotinate D-ribonucleotide. Nicotinamide D-ribonucleotide + H2O <=> Nicotinate D-ribonucleotide + Ammonia (R02322, EC 3.5.1.42). Catalysed by nicotinamide-nucleotide amidase: AXX16_4306.
- Nicotinamide-beta-riboside <=> Nicotinamide D-ribonucleotide. ATP + Nicotinamide-beta-riboside <=> ADP + Nicotinamide D-ribonucleotide (R02324, EC 2.7.1.22). Catalysed by HTH-type transcriptional regulator, transcriptional repressor of NAD biosynthesis genes: AXX16_4494.
- 2,4-Diketo-3-deoxy-L-fuconate <=> (S)-Lactate. 2,4-Diketo-3-deoxy-L-fuconate + H2O <=> (S)-Lactate + Pyruvate (R10691, EC 3.7.1.26). Catalysed by 2,4-didehydro-3-deoxy-L-rhamnonate hydrolase: AXX16_4524.
- Deoxycytidine <=> Deoxyuridine. Deoxycytidine + H2O <=> Deoxyuridine + Ammonia (R02485, EC 3.5.4.5). Catalysed by cytidine deaminase: AXX16_3619.
- Deoxyuridine <=> dUMP. ATP + Deoxyuridine <=> ADP + dUMP (R02099, EC 2.7.1.21). Catalysed by thymidine kinase: AXX16_2676.
- Deoxyuridine <=> dUMP. dUMP + H2O <=> Deoxyuridine + Orthophosphate (R02102, EC 3.1.3.5, 3.1.3.89). Catalysed by 5'-nucleotidase: AXX16_3953; 5'/3'-nucleotidase: AXX16_0009, AXX16_4313; 5'-deoxynucleotidase: AXX16_1974; 5'-nucleotidase / UDP-sugar diphosphatase: AXX16_4031.
- Deoxyuridine <=> Uracil. Deoxyuridine + Orthophosphate <=> Uracil + 2-Deoxy-D-ribose 1-phosphate (R02484, EC 2.4.2.3, 2.4.2.4, 2.4.2.1). Catalysed by uridine phosphorylase: AXX16_0306, AXX16_4149; thymidine phosphorylase: AXX16_4500; purine-nucleoside phosphorylase: AXX16_4498.

The pathway described above: Metabolic pathways - Serratia rubidaea
KEGG pathway srz01100
